Metabolic pathways - Salmonella enterica subsp. enterica serovar Enteritidis EC20090135 (part 9 of 10)
KEGG pathway sena01100
Organism: Salmonella enterica subsp. enterica serovar Enteritidis EC20090135 (Prokaryotes > Bacteria > Enterobacteria > Salmonella)
Projected from a reference pathway through KEGG orthologs, so not all of it need apply to this organism.

Further reactions:
* O-Phospho-L-serine <=> L-Cysteine. O-Phospho-L-serine + Hydrogen sulfide <=> L-Cysteine + Orthophosphate (R07274, EC 2.5.1.47). Catalysed by cysteine synthase: AU38_02245, AU38_12230.
* Thiamine <=> Thiamin monophosphate. ATP + Thiamine <=> ADP + Thiamin monophosphate (R02134, EC 2.7.1.89). Catalysed by thiamine kinase: thiK (AU38_09530).
* Thymine <=> Thymidine. Thymidine + Orthophosphate <=> Thymine + 2-Deoxy-D-ribose 1-phosphate (R01570, EC 2.4.2.2, 2.4.2.4). Catalysed by thymidine phosphorylase: AU38_22345; purine/pyrimidine-nucleoside phosphorylase: AU38_01900.
* Thymidine <=> dTMP. ATP + Thymidine <=> ADP + dTMP (R01567, EC 2.7.1.21). Catalysed by thymidine kinase: AU38_06615.
* dTTP <=> dTMP. dTTP + H2O <=> dTMP + Diphosphate (R11323, EC 3.6.1.9, 3.6.1.-). Catalysed by nucleoside triphosphate diphosphatase: mazG; nucleoside triphosphate pyrophosphatase: AU38_16330.
* dTMP <=> Thymine. dTMP + H2O <=> Thymine + 2-Deoxy-D-ribose 1-phosphate (R12956, EC 3.2.2.10). Catalysed by pyrimidine/purine-5'-nucleotide nucleosidase: AU38_14285.
* Thymidine <=> dTMP. dTMP + H2O <=> Thymidine + Orthophosphate (R01569, EC 3.1.3.5, 3.1.3.89, 3.1.3.-). Catalysed by 5'-nucleotidase: AU38_03325; 5'/3'-nucleotidase: surE; 5'-deoxynucleotidase: AU38_11700; pyrimidine 5'-nucleotidase: AU38_22300.
* 7,8-Diaminononanoate <=> 8-Amino-7-(carboxyamino)nonanoate. 7,8-Diaminononanoate + CO2 <=> 8-Amino-7-(carboxyamino)nonanoate (R12933, EC 6.3.3.3). Catalysed by dethiobiotin synthetase: bioD, AU38_08065.
* 3-Hydroxypimeloyl-CoA <=> 3-Oxopimeloyl-CoA. 3-Hydroxypimeloyl-CoA + NAD+ <=> 3-Oxopimeloyl-CoA + NADH + H+ (R05305, EC 1.1.1.35). Catalysed by 3-hydroxyacyl-CoA dehydrogenase / enoyl-CoA hydratase / 3-hydroxybutyryl-CoA epimerase: fadJ; 3-hydroxyacyl-CoA dehydrogenase / enoyl-CoA hydratase / 3-hydroxybutyryl-CoA epimerase / enoyl-CoA isomerase: fadB.
* 3-Oxopimeloyl-CoA <=> Glutaryl-CoA. 3-Oxopimeloyl-CoA + CoA <=> Glutaryl-CoA + Acetyl-CoA (R05586, EC 2.3.1.16). Catalysed by acetyl-CoA acyltransferase: fadI, fadA.
* Biotin <=> Biotinyl-5'-AMP. ATP + Biotin <=> Diphosphate + Biotinyl-5'-AMP (R01074, EC 6.3.4.15). Catalysed by BirA family transcriptional regulator, biotin operon repressor / biotin---[acetyl-CoA-carboxylase] ligase: AU38_20320.
* Biotinyl-5'-AMP <=> Holo-[carboxylase]. Biotinyl-5'-AMP + Apo-[carboxylase] <=> AMP + Holo-[carboxylase] (R05145, EC 6.3.4.15). Catalysed by BirA family transcriptional regulator, biotin operon repressor / biotin---[acetyl-CoA-carboxylase] ligase: AU38_20320.
* Allantoate <=> (S)-Ureidoglycine. Allantoate + H2O <=> (S)-Ureidoglycine + Ammonia + CO2 (R02423, EC 3.5.3.9). Catalysed by allantoate deiminase: AU38_02590.
* (S)-Ureidoglycine <=> (S)-Ureidoglycolate. (S)-Ureidoglycine + H2O <=> (S)-Ureidoglycolate + Ammonia (R05554, EC 3.5.3.26). Catalysed by (S)-ureidoglycine aminohydrolase: AU38_02585.
* (S)-Ureidoglycolate <=> Urea. (S)-Ureidoglycolate <=> Glyoxylate + Urea (R00776, EC 4.3.2.3). Catalysed by ureidoglycolate lyase: AU38_02535.
* HCO3- <=> CO2. HCO3- + H+ <=> CO2 + H2O (R10092, EC 4.2.1.1). Catalysed by carbonic anhydrase: AU38_00875.
* (S)-Ureidoglycolate <=> Oxalureate. (S)-Ureidoglycolate + NAD+ <=> Oxalureate + NADH + H+ (R02935, EC 1.1.1.350). Catalysed by ureidoglycolate dehydrogenase (NAD+): AU38_02595.
* (S)-Ureidoglycolate <=> Oxalureate. (S)-Ureidoglycolate + NADP+ <=> Oxalureate + NADPH + H+ (R02936, EC 1.1.1.154). Catalysed by ureidoglycolate dehydrogenase (NAD+): AU38_02595.
* Starch <=> Dextrin. Starch <=> Dextrin + Maltose (R02112, EC 3.2.1.1). Catalysed by alpha-amylase: AU38_05405, malS (AU38_17810).
* Maltodextrin <=> Maltose. Maltodextrin + H2O <=> Maltose (R11262, EC 3.2.1.1). Catalysed by alpha-amylase: AU38_05405, malS.
* Maltose <=> D-Glucose. Maltose + H2O <=> 2 D-Glucose (R00028, EC 3.2.1.20). Catalysed by alpha-glucosidase: AU38_01955.
* Maltose <=> D-Glucose. Amylose + n D-Glucose <=> n Maltose (R05196, EC 2.4.1.25). Catalysed by 4-alpha-glucanotransferase: malQ.
* Tetrahydrobiopterin <=> 7,8-Dihydrobiopterin. Tetrahydrobiopterin + NADP+ <=> 7,8-Dihydrobiopterin + NADPH + H+ (R11765, EC 1.5.1.3). Catalysed by dihydrofolate reductase: folA.
* O-Acetyl-L-serine <=> S-Sulfo-L-cysteine. O-Acetyl-L-serine + Thiosulfate <=> S-Sulfo-L-cysteine + Acetate (R03132, EC 2.5.1.144). Catalysed by S-sulfo-L-cysteine synthase (O-acetyl-L-serine-dependent): cysM (AU38_12285).
* Naringenin <=> Naringenin 7-O-beta-D-glucoside. Naringenin 7-O-beta-D-glucoside + H2O <=> Naringenin + beta-D-Glucose (R13081, EC 3.2.1.21). Catalysed by beta-glucosidase: AU38_10915.
* N-Acetylneuraminate <=> N-Acetyl-D-mannosamine. N-Acetylneuraminate <=> N-Acetyl-D-mannosamine + Pyruvate (R01811, EC 4.1.3.3). Catalysed by N-acetylneuraminate lyase: AU38_16165.
* (S)-4-Hydroxymandelonitrile <=> Dhurrin. Dhurrin + H2O <=> (S)-4-Hydroxymandelonitrile + beta-D-Glucose (R10035, EC 3.2.1.21). Catalysed by beta-glucosidase: AU38_10915.
* Galactosylceramide <=> Sulfatide. Sulfatide + H2O <=> Galactosylceramide + Sulfate (R04856, EC 3.1.6.1). Catalysed by arylsulfatase: AU38_00175, AU38_15070.
* Reduced FMN <=> Prenylated FMNH2. Dimethylallyl phosphate + Reduced FMN <=> Prenylated FMNH2 + Orthophosphate (R11225, EC 2.5.1.129). Catalysed by flavin prenyltransferase: AU38_11825, AU38_14020.
* 2-Hydroxyhepta-2,4-dienedioate <=> 2,4-Dihydroxyhept-2-enedioate. 2-Hydroxyhepta-2,4-dienedioate + H2O <=> 2,4-Dihydroxyhept-2-enedioate (R06897, EC 4.2.1.-). Catalysed by 2-oxo-hept-3-ene-1,7-dioate hydratase: AU38_05000.
* 2-Oxohept-3-enedioate <=> 2,4-Dihydroxyhept-2-enedioate. 2-Oxohept-3-enedioate + H2O <=> 2,4-Dihydroxyhept-2-enedioate (R04132, EC 4.2.1.-). Catalysed by 2-oxo-hept-3-ene-1,7-dioate hydratase: AU38_05000.
* L-Ribulose 5-phosphate <=> L-Ribulose. ATP + L-Ribulose <=> ADP + L-Ribulose 5-phosphate (R02439, EC 2.7.1.16). Catalysed by L-ribulokinase: AU38_00510.
* S-(Hydroxymethyl)glutathione <=> S-Formylglutathione. S-(Hydroxymethyl)glutathione + NAD+ <=> S-Formylglutathione + NADH + H+ (R06983, EC 1.1.1.284). Catalysed by S-(hydroxymethyl)glutathione dehydrogenase / alcohol dehydrogenase: AU38_07365.
* S-Formylglutathione <=> Formate. S-Formylglutathione + H2O <=> Formate + Glutathione (R00527, EC 3.1.2.12). Catalysed by S-formylglutathione hydrolase: AU38_11055.
* Trimethylamine <=> Trimethylamine N-oxide. Trimethylamine + 2 Ferricytochrome c + H2O <=> Trimethylamine N-oxide + 2 Ferrocytochrome c + 2 H+ (R02560, EC 1.7.2.3). Catalysed by trimethylamine-N-oxide reductase (cytochrome c): AU38_18580.
* Molybdoenzyme molybdenum cofactor <=> Guanylyl molybdenum cofactor. Molybdoenzyme molybdenum cofactor + GTP <=> Guanylyl molybdenum cofactor + Diphosphate (R11581, EC 2.7.7.77). Catalysed by molybdenum cofactor guanylyltransferase: mobA (AU38_19560).
* 5-Oxoproline <=> L-Glutamate. ATP + 5-Oxoproline + 2 H2O <=> ADP + Orthophosphate + L-Glutamate (R00251, EC 3.5.2.9). Catalysed by 5-oxoprolinase (ATP-hydrolysing) subunit A: AU38_03495; 5-oxoprolinase (ATP-hydrolysing) subunit B: AU38_03485; 5-oxoprolinase (ATP-hydrolysing) subunit C: AU38_03490.
* Propanoate <=> Propanoyl-CoA. ATP + Propanoate + CoA <=> AMP + Diphosphate + Propanoyl-CoA (R00925, EC 6.2.1.1, 6.2.1.17). Catalysed by acetyl-CoA synthetase: AU38_20905; propionyl-CoA synthetase: prpE (AU38_01790).
* Propanoate <=> Propanoyl phosphate. ATP + Propanoate <=> ADP + Propanoyl phosphate (R01353, EC 2.7.2.1, 2.7.2.15). Catalysed by acetate kinase: AU38_11725; propionate kinase: AU38_15700; propionate kinase: AU38_10370.
* D-Tagatose 6-phosphate <=> D-Tagatose 1,6-bisphosphate. D-Tagatose 6-phosphate + ATP <=> D-Tagatose 1,6-bisphosphate + ADP (R03236, EC 2.7.1.11). Catalysed by 6-phosphofructokinase 1: AU38_19915; 6-phosphofructokinase 2: AU38_08890.
* D-Tagatose 1,6-bisphosphate <=> D-Glyceraldehyde 3-phosphate. D-Tagatose 1,6-bisphosphate <=> Glycerone phosphate + D-Glyceraldehyde 3-phosphate (R01069, EC 4.1.2.40). Catalysed by tagatose 1,6-diphosphate aldolase GatY/KbaY: kbaY (AU38_15740); D-tagatose-1,6-bisphosphate aldolase subunit GatZ/KbaZ: AU38_15745.
* D-Tagatose 6-phosphate <=> D-Tagatose 1,6-bisphosphate. CTP + D-Tagatose 6-phosphate <=> CDP + D-Tagatose 1,6-bisphosphate (R03237, EC 2.7.1.11). Catalysed by 6-phosphofructokinase 1: AU38_19915; 6-phosphofructokinase 2: AU38_08890.
* D-Tagatose 6-phosphate <=> D-Tagatose 1,6-bisphosphate. UTP + D-Tagatose 6-phosphate <=> UDP + D-Tagatose 1,6-bisphosphate (R03238, EC 2.7.1.11). Catalysed by 6-phosphofructokinase 1: AU38_19915; 6-phosphofructokinase 2: AU38_08890.
* D-Tagatose 6-phosphate <=> D-Tagatose 1,6-bisphosphate. ITP + D-Tagatose 6-phosphate <=> IDP + D-Tagatose 1,6-bisphosphate (R03239, EC 2.7.1.11). Catalysed by 6-phosphofructokinase 1: AU38_19915; 6-phosphofructokinase 2: AU38_08890.
* myo-Inositol 4-phosphate <=> myo-Inositol. myo-Inositol 4-phosphate + H2O <=> myo-Inositol + Orthophosphate (R01186, EC 3.1.3.25). Catalysed by myo-inositol-1(or 4)-monophosphatase: AU38_12800.
* Glycerone <=> Glycerol. Glycerol + NAD+ <=> Glycerone + NADH + H+ (R01034, EC 1.1.1.6). Catalysed by glycerol dehydrogenase: gldA (AU38_17110), gldA (AU38_20180).
* 4-Aminobutyraldehyde <=> 4-Aminobutanoate. 4-Aminobutyraldehyde + NAD+ + H2O <=> 4-Aminobutanoate + NADH + H+ (R02549, EC 1.2.1.19). Catalysed by aminobutyraldehyde dehydrogenase: AU38_07530.
* Putrescine <=> N-Acetylputrescine. Acetyl-CoA + Putrescine <=> CoA + N-Acetylputrescine (R01154, EC 2.3.1.57). Catalysed by diamine N-acetyltransferase: AU38_08000.
* Putrescine <=> 4-Aminobutyraldehyde. Putrescine + 2-Oxoglutarate <=> 4-Aminobutyraldehyde + L-Glutamate (R01155, EC 2.6.1.82). Catalysed by putrescine aminotransferase: AU38_15575.
* 3,4-Dihydroxymandelaldehyde <=> 3,4-Dihydroxyphenylethyleneglycol. 3,4-Dihydroxyphenylethyleneglycol + NAD+ <=> 3,4-Dihydroxymandelaldehyde + NADH + H+ (R04880, EC 1.1.1.1). Catalysed by alcohol dehydrogenase: AU38_19820; S-(hydroxymethyl)glutathione dehydrogenase / alcohol dehydrogenase: AU38_07365; acetaldehyde dehydrogenase / alcohol dehydrogenase: AU38_06620; alcohol dehydrogenase, propanol-preferring: adhP.
* Creatinine <=> N-Methylhydantoin. Creatinine + H2O <=> N-Methylhydantoin + Ammonia (R02922, EC 3.5.4.21). Catalysed by cytosine/creatinine deaminase: AU38_16140.
* L-Glutamate 5-semialdehyde <=> L-Glutamate. L-Glutamate 5-semialdehyde + NAD+ + H2O <=> L-Glutamate + NADH + H+ (R00245, EC 1.2.1.88). Catalysed by RHH-type transcriptional regulator, proline utilization regulon repressor / proline dehydrogenase / delta 1-pyrroline-5-carboxylate dehydrogenase: putA.
* 3'-Phosphoadenylyl sulfate <=> Adenylyl sulfate. 3'-Phosphoadenylyl sulfate + H2O <=> Adenylyl sulfate + Orthophosphate (R00508, EC 3.1.3.7). Catalysed by 3'(2'), 5'-bisphosphate nucleotidase: AU38_21550.
* Galactitol <=> Galactitol 1-phosphate. Galactitol + Protein N(pi)-phospho-L-histidine <=> Galactitol 1-phosphate + Protein histidine (R05570, EC 2.7.1.200). Catalysed by galactitol PTS system EIIA component: AU38_07440, AU38_15750; galactitol PTS system EIIB component: AU38_07455, AU38_15755; galactitol PTS system EIIC component: AU38_07450, AU38_15760.
* Galactitol 1-phosphate <=> D-Tagatose 6-phosphate. Galactitol 1-phosphate + NAD+ <=> D-Tagatose 6-phosphate + NADH + H+ (R05571, EC 1.1.1.251). Catalysed by galactitol-1-phosphate 5-dehydrogenase: AU38_15765.
* D-Galactose <=> D-Tagatose (R13545, EC 5.3.1.4). Catalysed by L-arabinose isomerase: AU38_00505.
* Raffinose <=> Sucrose. Raffinose + H2O <=> D-Galactose + Sucrose (R01103, EC 3.2.1.22). Catalysed by alpha-galactosidase: AU38_21030.
* Melibiose <=> D-Glucose. Melibiose + H2O <=> D-Galactose + D-Glucose (R01101, EC 3.2.1.22). Catalysed by alpha-galactosidase: AU38_21030.
* D-Gal alpha 1->6D-Gal alpha 1->6D-Glucose <=> D-Galactose. D-Gal alpha 1->6D-Gal alpha 1->6D-Glucose + H2O <=> D-Galactose + Melibiose (R05549, EC 3.2.1.22). Catalysed by alpha-galactosidase: AU38_21030.
* Raffinose <=> Stachyose. Stachyose + H2O <=> Raffinose + D-Galactose (R03634, EC 3.2.1.22). Catalysed by alpha-galactosidase: AU38_21030.
* sn-Glycerol 3-phosphate <=> Glycerone phosphate. sn-Glycerol 3-phosphate + NAD+ <=> Glycerone phosphate + NADH + H+ (R00842, EC 1.1.1.94). Catalysed by glycerol-3-phosphate dehydrogenase (NAD(P)+): AU38_17990.
* sn-Glycerol 3-phosphate <=> Glycerone phosphate. sn-Glycerol 3-phosphate + NADP+ <=> Glycerone phosphate + NADPH + H+ (R00844, EC 1.1.1.94). Catalysed by glycerol-3-phosphate dehydrogenase (NAD(P)+): AU38_17990.
* sn-Glycerol 3-phosphate <=> Glycerol. ATP + Glycerol <=> ADP + sn-Glycerol 3-phosphate (R00847, EC 2.7.1.30). Catalysed by glycerol kinase: glpK (AU38_20035).
* sn-Glycerol 3-phosphate <=> Glycerone phosphate. sn-Glycerol 3-phosphate + FAD <=> Glycerone phosphate + FADH2 (R00848, EC 1.1.5.3). Catalysed by glycerol-3-phosphate dehydrogenase: glpA (AU38_11455), glpD (AU38_17095); glycerol-3-phosphate dehydrogenase subunit B: AU38_11460; glycerol-3-phosphate dehydrogenase subunit C: glpC (AU38_11465).
* sn-Glycerol 3-phosphate <=> 1-Acyl-sn-glycerol 3-phosphate. Acyl phosphate + sn-Glycerol 3-phosphate <=> 1-Acyl-sn-glycerol 3-phosphate + Orthophosphate (R12241, EC 2.3.1.275). Catalysed by acyl phosphate:glycerol-3-phosphate acyltransferase: AU38_15515.
* 1-Organyl-2-lyso-sn-glycero-3-phosphocholine <=> 1-Radyl-2-acyl-sn-glycero-3-phosphocholine. 1-Radyl-2-acyl-sn-glycero-3-phosphocholine + H2O <=> 1-Organyl-2-lyso-sn-glycero-3-phosphocholine + Carboxylate (R07387, EC 3.1.1.4). Catalysed by phospholipase A1/A2: AU38_19395.
* 1,2-Diacyl-sn-glycerol <=> Phosphatidate. ATP + 1,2-Diacyl-sn-glycerol <=> ADP + Phosphatidate (R02240, EC 2.7.1.107). Catalysed by diacylglycerol kinase (ATP): AU38_20710.
* N-Acetyl-D-glucosamine 6-phosphate <=> D-Glucosamine 6-phosphate. N-Acetyl-D-glucosamine 6-phosphate + H2O <=> D-Glucosamine 6-phosphate + Acetate (R02059, EC 3.5.1.25). Catalysed by N-acetylglucosamine-6-phosphate deacetylase: nagA (AU38_03335).
* N-Acetyl-D-glucosamine 6-phosphate <=> N-Acetyl-D-mannosamine 6-phosphate (R02087, EC 5.1.3.9). Catalysed by N-acylglucosamine-6-phosphate 2-epimerase: AU38_05115, AU38_16155.
* N-Acetyl-D-glucosamine 6-phosphate <=> N-Acetylmuramic acid 6-phosphate. (R)-Lactate + N-Acetyl-D-glucosamine 6-phosphate <=> N-Acetylmuramic acid 6-phosphate + H2O (R08555, EC 4.2.1.126). Catalysed by N-acetylmuramic acid 6-phosphate etherase: murQ (AU38_12920).
* Ethylene glycol <=> Glycolaldehyde. Ethylene glycol + NAD+ <=> Glycolaldehyde + NADH + H+ (R01781, EC 1.1.1.77). Catalysed by lactaldehyde reductase: AU38_14305.
* Lactosylceramide <=> Globotriaosylceramide. H2O + Globotriaosylceramide <=> D-Galactose + Lactosylceramide (R05961, EC 3.2.1.22). Catalysed by alpha-galactosidase: AU38_21030.
* 5-Dehydro-4-deoxy-D-glucuronate <=> (4S)-4,6-Dihydroxy-2,5-dioxohexanoate (R04383, EC 5.3.1.17). Catalysed by 4-deoxy-L-threo-5-hexosulose-uronate ketol-isomerase: AU38_14535.
* Ethanolamine <=> Acetaldehyde. Ethanolamine <=> Acetaldehyde + Ammonia (R00749, EC 4.3.1.7). Catalysed by ethanolamine ammonia-lyase large subunit: AU38_12370; ethanolamine ammonia-lyase small subunit: AU38_12365; ethanolamine utilization protein EutA: eutA (AU38_12375).
* CDP-diacylglycerol <=> Phosphatidylglycerophosphate. CDP-diacylglycerol + sn-Glycerol 3-phosphate <=> CMP + Phosphatidylglycerophosphate (R01801, EC 2.7.8.5). Catalysed by CDP-diacylglycerol---glycerol-3-phosphate 3-phosphatidyltransferase: AU38_05495.
* Phosphatidylglycerophosphate <=> Phosphatidylglycerol. Phosphatidylglycerophosphate + H2O <=> Phosphatidylglycerol + Orthophosphate (R02029, EC 3.1.3.27). Catalysed by phosphatidylglycerophosphatase A: AU38_02050; phosphatidylglycerophosphatase B: AU38_06815.
* Cardiolipin <=> Phosphatidylglycerol. 2 Phosphatidylglycerol <=> Cardiolipin + Glycerol (R07390, EC 2.7.8.-). Catalysed by cardiolipin synthase A/B: AU38_03930, cls (AU38_06665).
* Cardiolipin <=> Phosphatidylglycerol. Phosphatidylglycerol + Phosphatidylethanolamine <=> Cardiolipin + Ethanolamine (R11062, EC 2.7.8.-). Catalysed by cardiolipin synthase C: AU38_09830.
* D-Glucose 6-phosphate <=> D-Glucose. ATP + D-Glucose <=> ADP + D-Glucose 6-phosphate (R00299, EC 2.7.1.2). Catalysed by glucokinase: glk.
* D-Glucose 6-phosphate <=> D-Fructose 6-phosphate (R00771, EC 5.3.1.9). Catalysed by glucose-6-phosphate isomerase: pgi.
* D-Ornithine <=> Putrescine. D-Ornithine <=> Putrescine + CO2 (R12304, EC 4.1.1.116). Catalysed by D-ornithine/D-lysine decarboxylase: AU38_11845.
* Glutathione <=> Cys-Gly. Glutathione + H2O <=> Cys-Gly + L-Glutamate (R00494, EC 3.4.19.13). Catalysed by gamma-glutamyltranspeptidase / glutathione hydrolase: ggt (AU38_17225).
* Cys-Gly <=> Glycine + L-Cysteine. Cys-Gly + H2O <=> L-Cysteine + Glycine (R00899, EC 3.4.11.1, 3.4.11.2, 3.4.11.23, 3.4.13.-). Catalysed by leucyl aminopeptidase: AU38_21820; aminopeptidase N: pepN (AU38_04765); dipeptidase D: AU38_01520; PepB aminopeptidase: AU38_12750.
* Glutathione <=> (5-L-Glutamyl)-L-amino acid. Glutathione + L-Amino acid <=> Cys-Gly + (5-L-Glutamyl)-L-amino acid (R01262, EC 2.3.2.2). Catalysed by gamma-glutamyltranspeptidase / glutathione hydrolase: ggt.
* Glutathione <=> R-S-Glutathione. RX + Glutathione <=> Halide + R-S-Glutathione (R03522, EC 2.5.1.18). Catalysed by glutathione S-transferase: AU38_04200, AU38_08265, AU38_11785, AU38_20860.
* R-S-Glutathione <=> R-S-Cysteinylglycine. R-S-Glutathione + H2O <=> R-S-Cysteinylglycine + L-Glutamate (R03916, EC 2.3.2.2). Catalysed by gamma-glutamyltranspeptidase / glutathione hydrolase: ggt.
* R-S-Cysteinylglycine <=> S-Substituted L-cysteine. R-S-Cysteinylglycine + H2O <=> S-Substituted L-cysteine + Glycine (R04951, EC 3.4.11.1, 3.4.11.2, 3.4.11.23, 3.4.13.-). Catalysed by leucyl aminopeptidase: AU38_21820; aminopeptidase N: pepN; dipeptidase D: AU38_01520; PepB aminopeptidase: AU38_12750.
* Glutathione disulfide <=> Glutathione. 2 Glutathione + NADP+ <=> Glutathione disulfide + NADPH + H+ (R00115, EC 1.8.1.7). Catalysed by glutathione reductase (NADPH): AU38_17450.
* Glutathione disulfide <=> Glutathione. Hydrogen peroxide + 2 Glutathione <=> Glutathione disulfide + 2 H2O (R00274, EC 1.11.1.9). Catalysed by glutathione peroxidase: btuE (AU38_08820).
* Tetrathionate <=> Thiosulfate. Tetrathionate + 2 e- <=> 2 Thiosulfate (R10150). Catalysed by tetrathionate reductase subunit A: AU38_08610; tetrathionate reductase subunit B: AU38_08600; tetrathionate reductase subunit C: AU38_08605.
* L-Fucose <=> L-Fuculose (R03163, EC 5.3.1.25, 5.3.1.3). Catalysed by L-fucose/D-arabinose isomerase: fucI (AU38_14320).
* L-Fuculose <=> L-Fuculose 1-phosphate. ATP + L-Fuculose <=> ADP + L-Fuculose 1-phosphate (R03241, EC 2.7.1.51). Catalysed by L-fuculokinase: AU38_14325.
* L-Fuculose 1-phosphate <=> Glycerone phosphate. L-Fuculose 1-phosphate <=> Glycerone phosphate + (S)-Lactaldehyde (R02262, EC 4.1.2.17). Catalysed by L-fuculose-phosphate aldolase: AU38_14310.
* Peptide <=> L-Proline. Peptide + H2O <=> L-Proline + Peptide (R00135, EC 3.4.11.5). Catalysed by proline iminopeptidase: AU38_08625.
* (R,R)-Tartaric acid <=> Oxaloacetate. (R,R)-Tartaric acid <=> Oxaloacetate + H2O (R00339, EC 4.2.1.32). Catalysed by L(+)-tartrate dehydratase alpha subunit: AU38_16245; L(+)-tartrate dehydratase beta subunit: AU38_16240.
* 4-Hydroxy-2-oxoglutarate <=> Glyoxylate. 4-Hydroxy-2-oxoglutarate <=> Pyruvate + Glyoxylate (R00470, EC 4.1.3.42). Catalysed by 2-dehydro-3-deoxyphosphogluconate aldolase / (4S)-4-hydroxy-2-oxoglutarate aldolase: AU38_05790.
* L-Asparagine <=> L-Aspartate. ATP + L-Aspartate + Ammonia <=> AMP + Diphosphate + L-Asparagine (R00483, EC 6.3.1.1). Catalysed by aspartate--ammonia ligase: AU38_18845.
* L-Asparagine <=> L-Aspartate. L-Asparagine + H2O <=> L-Aspartate + Ammonia (R00485, EC 3.5.1.1). Catalysed by L-asparaginase: ansA (AU38_09050), ansB (AU38_14985), AU38_17455; L-asparaginase / beta-aspartyl-peptidase: AU38_04115.
* L-Asparagine <=> L-Aspartate. ATP + L-Aspartate + L-Glutamine + H2O <=> AMP + Diphosphate + L-Asparagine + L-Glutamate (R00578, EC 6.3.5.4). Catalysed by asparagine synthase (glutamine-hydrolysing): asnB (AU38_03320).
* ITP <=> IDP. ITP + H2O <=> IDP + Orthophosphate (R00719, EC 3.6.1.73). Catalysed by inosine/xanthosine triphosphatase: yjjX (AU38_22405).
* ITP <=> IMP. ITP + H2O <=> IMP + Diphosphate (R00720, EC 3.6.1.66). Catalysed by XTP/dITP diphosphohydrolase: AU38_14970; nucleoside triphosphate diphosphatase: mazG.
* ITP <=> IDP. ATP + IDP <=> ADP + ITP (R00722, EC 2.7.4.6). Catalysed by nucleoside-diphosphate kinase: AU38_12700.
* Ethanol <=> Acetaldehyde. Ethanol + NADP+ <=> Acetaldehyde + NADPH + H+ (R00746, EC 1.1.1.2). Catalysed by alcohol/geraniol dehydrogenase (NADP+): AU38_21860.
* Ethanol <=> Acetaldehyde. Ethanol + NAD+ <=> Acetaldehyde + NADH + H+ (R00754, EC 1.1.1.1). Catalysed by alcohol dehydrogenase: AU38_19820; S-(hydroxymethyl)glutathione dehydrogenase / alcohol dehydrogenase: AU38_07365; alcohol dehydrogenase: AU38_12385; acetaldehyde dehydrogenase / alcohol dehydrogenase: AU38_06620; alcohol dehydrogenase, propanol-preferring: adhP.
* D-Sorbitol <=> D-Fructose. D-Sorbitol + NAD+ <=> D-Fructose + NADH + H+ (R00875, EC 1.1.1.14). Catalysed by L-iditol 2-dehydrogenase: AU38_09085.
* D-Ribose <=> D-Ribose 5-phosphate. ATP + D-Ribose <=> ADP + D-Ribose 5-phosphate (R01051, EC 2.7.1.15). Catalysed by ribokinase: AU38_18425, AU38_18885.
* ADP-ribose <=> D-Ribose 5-phosphate. ADP-ribose + H2O <=> AMP + D-Ribose 5-phosphate (R01054, EC 3.6.1.13, 3.6.1.-). Catalysed by ADP-ribose diphosphatase: nudF (AU38_15400); ADP compounds hydrolase: nudE (AU38_16940).
* Butanal <=> Butanoyl-CoA. Butanal + CoA + NAD+ <=> Butanoyl-CoA + NADH + H+ (R01172, EC 1.2.1.10). Catalysed by acetaldehyde dehydrogenase / alcohol dehydrogenase: AU38_06620.
* 2-Oxosuccinamate <=> Oxaloacetate. 2-Oxosuccinamate + H2O <=> Oxaloacetate + Ammonia (R00348, EC 3.5.1.3). Catalysed by omega-amidase: AU38_01480.
* Acyl-[acyl-carrier protein] <=> trans-2,3-Dehydroacyl-[acyl-carrier protein]. Acyl-[acyl-carrier protein] + NADP+ <=> trans-2,3-Dehydroacyl-[acyl-carrier protein] + NADPH + H+ (R01404, EC 1.3.1.10). Catalysed by enoyl-[acyl-carrier protein] reductase I: AU38_06870.
* 5-Methylcytosine <=> Thymine. 5-Methylcytosine + H2O <=> Thymine + Ammonia (R01411, EC 3.5.4.1). Catalysed by cytosine/creatinine deaminase: AU38_16140.
* 2-Dehydro-3-deoxy-D-xylonate <=> Pyruvate. 2-Dehydro-3-deoxy-D-xylonate <=> Pyruvate + Glycolaldehyde (R01782, EC 4.1.2.28). Catalysed by 2-dehydro-3-deoxy-D-pentonate aldolase: AU38_17125.
* D-Xylose <=> D-Xylulose (R01432, EC 5.3.1.5). Catalysed by xylose isomerase: AU38_17790.
* Cob(I)alamin <=> Cobamide coenzyme. ATP + Cob(I)alamin <=> Triphosphate + Cobamide coenzyme (R01492, EC 2.5.1.154, 2.5.1.17). Catalysed by ethanolamine utilization cobalamin adenosyltransferase: AU38_12415; cob(I)alamin adenosyltransferase: AU38_06765.
* Deoxycytidine <=> dCMP. dCMP + H2O <=> Deoxycytidine + Orthophosphate (R01664, EC 3.1.3.5, 3.1.3.89, 3.1.3.-). Catalysed by 5'-nucleotidase: AU38_03325; 5'/3'-nucleotidase: surE; 5'-deoxynucleotidase: AU38_11700; pyrimidine 5'-nucleotidase: AU38_22300.
* Butanoic acid <=> Butanoyl-CoA. Butanoyl-CoA + Acetate <=> Butanoic acid + Acetyl-CoA (R01179, EC 2.8.3.8). Catalysed by acetate CoA-transferase: AU38_08735.
* Pyridoxal <=> Pyridoxamine. Pyridoxamine + H2O + Oxygen <=> Pyridoxal + Ammonia + Hydrogen peroxide (R01710, EC 1.4.3.5). Catalysed by pyridoxamine 5'-phosphate oxidase: AU38_08280.
* Pyridoxal <=> Pyridoxine. Pyridoxine + Oxygen <=> Pyridoxal + Hydrogen peroxide (R01711, EC 1.4.3.5). Catalysed by pyridoxamine 5'-phosphate oxidase: AU38_08280.
* (R)-S-Lactoylglutathione <=> (R)-Lactate. (R)-S-Lactoylglutathione + H2O <=> Glutathione + (R)-Lactate (R01736, EC 3.1.2.6). Catalysed by hydroxyacylglutathione hydrolase: AU38_01330, AU38_04670.
* 2-Keto-D-gluconic acid <=> D-Gluconic acid. D-Gluconic acid + NADP+ <=> 2-Keto-D-gluconic acid + NADPH + H+ (R01739, EC 1.1.1.215). Catalysed by glyoxylate/hydroxypyruvate/2-ketogluconate reductase: AU38_17715.
* O-Acetyl-L-homoserine <=> L-Homoserine. Acetyl-CoA + L-Homoserine <=> CoA + O-Acetyl-L-homoserine (R01776, EC 2.3.1.31). Catalysed by homoserine O-succinyltransferase/O-acetyltransferase: AU38_20530.
* Quinate <=> 3-Dehydroquinate. Quinate + NAD+ <=> 3-Dehydroquinate + NADH + H+ (R01872, EC 1.1.1.282). Catalysed by quinate/shikimate dehydrogenase: AU38_08725.
* Glutathionylspermidine <=> Spermidine + Glutathione. ATP + Glutathione + Spermidine <=> ADP + Orthophosphate + Glutathionylspermidine (R01917, EC 6.3.1.8). Catalysed by glutathionylspermidine amidase/synthetase: AU38_15165.
* Glutathionylspermidine <=> Spermidine + Glutathione. Glutathionylspermidine + H2O <=> Glutathione + Spermidine (R01918, EC 3.5.1.78). Catalysed by glutathionylspermidine amidase/synthetase: AU38_15165.
* O-Acetyl-L-homoserine <=> L-Homocysteine. O-Acetyl-L-homoserine + Thiosulfate + Thioredoxin + H+ <=> L-Homocysteine + Sulfite + Thioredoxin disulfide + Acetate (R02026). Catalysed by cystathionine gamma-synthase: AU38_20105.
* Mannitol <=> D-Mannitol 1-phosphate. D-Mannitol 1-phosphate + H2O <=> Mannitol + Orthophosphate (R02167, EC 3.1.3.22). Catalysed by mannitol-1-/sugar-/sorbitol-6-phosphatase: AU38_11710; mannitol-1-/sugar-/sorbitol-6-/2-deoxyglucose-6-phosphatase: AU38_08910.
* D-Mannitol 1-phosphate <=> D-Fructose 6-phosphate. D-Mannitol 1-phosphate + NAD+ <=> D-Fructose 6-phosphate + NADH + H+ (R00758, EC 1.1.1.17). Catalysed by mannitol-1-phosphate 5-dehydrogenase: AU38_17920.
* Propane-1,2-diol <=> (S)-Lactaldehyde. Propane-1,2-diol + NAD+ <=> (S)-Lactaldehyde + NADH + H+ (R02257, EC 1.1.1.77). Catalysed by lactaldehyde reductase: AU38_14305.
* (S)-Lactaldehyde <=> Methylglyoxal. (S)-Lactaldehyde + NAD+ <=> Methylglyoxal + NADH + H+ (R10715, EC 1.1.1.6). Catalysed by glycerol dehydrogenase: gldA.
* Arachidonate <=> Phosphatidylcholine. Phosphatidylcholine + H2O <=> 1-Acyl-sn-glycero-3-phosphocholine + Arachidonate (R01317, EC 3.1.1.4). Catalysed by phospholipase A1/A2: AU38_19395.
* Nicotinamide-beta-riboside <=> Nicotinamide. Nicotinamide-beta-riboside + Orthophosphate <=> Nicotinamide + alpha-D-Ribose 1-phosphate (R02294, EC 2.4.2.1). Catalysed by purine-nucleoside phosphorylase: AU38_12190; purine-nucleoside phosphorylase: deoD.
* Nicotinamide-beta-riboside <=> Nicotinamide D-ribonucleotide. Nicotinamide D-ribonucleotide + H2O <=> Nicotinamide-beta-riboside + Orthophosphate (R02323, EC 3.1.3.5). Catalysed by 5'-nucleotidase: AU38_03325; 5'/3'-nucleotidase: surE.
* Nicotinamide D-ribonucleotide <=> NAD+. NAD+ + H2O <=> AMP + Nicotinamide D-ribonucleotide (R00103, EC 3.6.1.22, 3.6.1.9). Catalysed by NAD+ diphosphatase: nudC; nucleoside triphosphate diphosphatase: mazG.
